A KEGG organism pathway
Organism: Erysipelothrix rhusiopathiae SY1027 (Prokaryotes > Bacteria > other Bacillota > Erysipelothrix)
Genes are placed on KEGG's reference pathway by orthology. The organism may not use every step.
Only part of this genome's gene assignments is listed here.

[Reaction sequence 1]
(1) L-Serine <=> O-Acetyl-L-serine. L-Serine + Acetyl-CoA <=> O-Acetyl-L-serine + CoA (R00586, EC 2.3.1.30). Catalysed by serine O-acetyltransferase: K210_00050.
(2) O-Acetyl-L-serine + Hydrogen sulfide => L-Cysteine. O-Acetyl-L-serine + Hydrogen sulfide <=> L-Cysteine + Acetate (R00897, EC 2.5.1.47). Catalysed by cysteine synthase: K210_00295.

[Further reactions]
  5'-Methylthioadenosine => 5-Methylthio-D-ribose. 5'-Methylthioadenosine + H2O <=> Adenine + 5-Methylthio-D-ribose (R01401, EC 3.2.2.9). Catalysed by adenosylhomocysteine nucleosidase: K210_02520.
  L-Cystathionine => L-Homocysteine. L-Cystathionine + H2O <=> L-Homocysteine + Ammonia + Pyruvate (R01286, EC 4.4.1.13). Catalysed by cysteine-S-conjugate beta-lyase: K210_04975.
  S-Adenosyl-L-homocysteine => S-Ribosyl-L-homocysteine. S-Adenosyl-L-homocysteine + H2O <=> S-Ribosyl-L-homocysteine + Adenine (R00194, EC 3.2.2.9). Catalysed by adenosylhomocysteine nucleosidase: K210_02520.
  L-Cysteine <=> Pyruvate. L-Cysteine + H2O <=> Hydrogen sulfide + Pyruvate + Ammonia (R00782, EC 4.4.1.13). Catalysed by cysteine-S-conjugate beta-lyase: K210_04975.
  Mercaptopyruvate => 3-Mercaptolactate. 3-Mercaptolactate + NAD+ <=> Mercaptopyruvate + NADH + H+ (R03104, EC 1.1.1.27). Catalysed by L-lactate dehydrogenase: ldh (K210_07540).
  L-Cystine => Thiocysteine. L-Cystine + H2O <=> Pyruvate + Ammonia + Thiocysteine (R02408, EC 4.4.1.13). Catalysed by cysteine-S-conjugate beta-lyase: K210_04975.
  O-Phospho-L-serine => L-Cysteine. O-Phospho-L-serine + Hydrogen sulfide <=> L-Cysteine + Orthophosphate (R07274, EC 2.5.1.47). Catalysed by cysteine synthase: K210_00295.

This pathway is Cysteine and methionine metabolism - Erysipelothrix rhusiopathiae SY1027.
KEGG pathway ers00270
Class: Metabolism > Amino acid metabolism

[Modules complete in this genome]
  Cysteine biosynthesis, serine => cysteine (M00021)
